# Phospholipid Biosynthesis CL(16:0/15:0cycw5/19:0cycw7/19:0cycw7) (SMP0121574, PW122882)

Organism: Pseudomonas aeruginosa
Category: Metabolite Pathway / Metabolic
Propagated by homology from SMP0001263

## Description
Phospholipids are membrane components in P. aeruginosa. All phospholipids contain sn-glycerol-3-phosphate esterified with fatty acids at the sn-1 and sn-2 positions. The reaction starts from a glycerone phosphate (dihydroxyacetone phosphate) produced in glycolysis. The glycerone phosphate is transformed into an sn-glycerol 3-phosphate (glycerol 3 phosphate) by NADPH-driven glycerol-3-phosphate dehydrogenase. sn-Glycerol 3-phosphate is transformed to a 1-acyl-sn-glycerol 3-phosphate (lysophosphatidic acid). This can be achieved by an sn-glycerol-3-phosphate acyltransferase that interacts either with a long-chain acyl-CoA or with an acyl-[acp]. The 1-acyl-sn-glycerol 3-phosphate is transformed into a 1,2-diacyl-sn-glycerol 3-phosphate (phosphatidic acid) through a 1-acylglycerol-3-phosphate O-acyltransferase. This compound is then converted into a CPD-diacylglycerol through a CTP phosphatidate cytididyltransferase. CPD-diacylglycerol can be transformed either into an L-1-phosphatidylserine or an L-1-phosphatidylglycerol-phosphate through a phosphatidylserine synthase or a phosphatidylglycerophosphate synthase, respectively. The L-1-phosphatidylserine transforms into L-1-phosphatidylethanolamine through a phosphatidylserine decarboxylase. On the other hand, L-1-phosphatidylglycerol-phosphate gets transformed into an L-1-phosphatidyl-glycerol through a phosphatidylglycerophosphatase. These 2 products combine to produce a cardiolipin and an ethanolamine. The L-1 phosphatidyl-glycerol can also interact with cardiolipin synthase resulting in a glycerol and a cardiolipin.

## Reactions and transport
1. Dihydroxyacetone phosphate + Hydrogen Ion + NADPH => NADP + Glycerol 3-phosphate; catalysed by glycerol-3-phosphate dehydrogenase (aerobic); EC 1.1.1.94
2. CDP-DG(19:0cycw7/19:0cycw7) + Glycerol 3-phosphate => Cytidine monophosphate + Hydrogen Ion + PGP(19:0cycw7/19:0cycw7); EC 2.7.8.5
3. Water + PGP(19:0cycw7/19:0cycw7) => PG(19:0cycw7/19:0cycw7) + Phosphate; catalysed by phosphatidylglycerophosphatase
4. PG(19:0cycw7/19:0cycw7) + PG(16:0/15:0cycw5) => CL(16:0/15:0cycw5/19:0cycw7/19:0cycw7) + Glycerol; catalysed by cardiolipin synthase (clsA); EC 2.7.8.-
5. acyl-[acp] + Glycerol 3-phosphate => a holo-[acyl-carrier protein] + LPA(16:0/0:0); catalysed by Glycerol-3-phosphate acyltransferase (plsB); EC 2.3.1.15
6. LPA(16:0/0:0) + acyl-[acp] => a holo-[acyl-carrier protein] + PA(16:0/15:0cycw5); EC 2.3.1.51
7. PA(16:0/15:0cycw5) + Cytidine triphosphate + Hydrogen Ion => Pyrophosphate + CDP-DG(16:0/15:0cycw5)
8. L-Serine + CDP-DG(16:0/15:0cycw5) => Cytidine monophosphate + PS(16:0/15:0cycw5) + Hydrogen Ion
9. PS(16:0/15:0cycw5) + Hydrogen Ion => Carbon dioxide + PE(16:0/15:0cycw5); catalysed by Phosphatidylserine decarboxylase proenzyme (psd)
10. PG(19:0cycw7/19:0cycw7) + PE(16:0/15:0cycw5) => CL(16:0/15:0cycw5/19:0cycw7/19:0cycw7) + Ethanolamine
11. LPA(16:0/0:0) + 9,10-Methylenetetradecanoyl-CoA => Coenzyme A + PA(16:0/15:0cycw5)
12. Palmityl-CoA + Glycerol 3-phosphate => Coenzyme A + LPA(16:0/0:0); catalysed by Glycerol-3-phosphate acyltransferase (plsB)

## Linked pathways
Glycolysis and Pyruvate Dehydrogenase (SMP0000807) via Dihydroxyacetone phosphate

## Proteins
Cardiolipin synthase A (clsA, B7V5T6); acyl-[acp]; Phosphatidylserine decarboxylase proenzyme (psd, A6VD70); Glycerol-3-phosphate acyltransferase (plsB, B7V2U0)

## Metabolites
9,10-Methylenetetradecanoyl-CoA; CDP-DG(16:0/15:0cycw5); CDP-DG(19:0cycw7/19:0cycw7); CL(16:0/15:0cycw5/19:0cycw7/19:0cycw7); Carbon dioxide; Coenzyme A; Cytidine monophosphate; Cytidine triphosphate; Dihydroxyacetone phosphate; Ethanolamine; Glycerol; Glycerol 3-phosphate; Hydrogen Ion; L-Serine; LPA(16:0/0:0); NADP; NADPH; PA(16:0/15:0cycw5); PE(16:0/15:0cycw5); PG(16:0/15:0cycw5); PG(19:0cycw7/19:0cycw7); PGP(19:0cycw7/19:0cycw7); PS(16:0/15:0cycw5); Palmityl-CoA; Phosphate; Pyrophosphate; Water; a holo-[acyl-carrier protein]

## References
PMID 17038190, PMID 28767643, PMID 8654980, PMID 10984043, PMID 19047519